Atrazine degradation - Mesorhizobium sp. Pch-S
KEGG pathway mesp00791
Organism: Mesorhizobium sp. Pch-S (Prokaryotes > Bacteria > Alphaproteobacteria > Mesorhizobium)
The steps and any description are KEGG's general ones. This genome's genes are matched to them by orthology.
Class: Metabolism > Xenobiotics biodegradation and metabolism

Reactions:
* Urea => CO2. Urea + H2O <=> CO2 + 2 Ammonia (R00131, EC 3.5.1.5). Catalysed by urease subunit alpha: ureC (C1M53_03810); urease subunit beta: C1M53_03805; urease subunit gamma: C1M53_03795.
* Urea => HCO3-. Urea + 2 H2O <=> HCO3- + 2 Ammonia (R13420, EC 3.5.1.5). Catalysed by urease subunit alpha: ureC; urease subunit beta: C1M53_03805; urease subunit gamma: C1M53_03795.
* Biuret => Urea-1-carboxylate. Biuret + H2O <=> Urea-1-carboxylate + Ammonia (R05563, EC 3.5.1.84). Catalysed by biuret amidohydrolase: C1M53_22970.
